A KEGG organism pathway
Organism: Alcaligenes faecalis ZD02 (Prokaryotes > Bacteria > Betaproteobacteria > Alcaligenes) (part 6 of 8)
Projected from a reference pathway through KEGG orthologs, so not all of it need apply to this organism.

[Further reactions]
UDP-alpha-D-galactose <=> UDP-glucose. UDP-glucose <=> UDP-alpha-D-galactose (R00291, EC 5.1.3.2). Catalysed by UDP-glucose 4-epimerase: UZ73_07045, UZ73_12955.
1-Acyl-sn-glycerol 3-phosphate <=> Phosphatidate. Phosphatidate + CoA <=> 1-Acyl-sn-glycerol 3-phosphate + Acyl-CoA (R02241, EC 2.3.1.51). Catalysed by 1-acyl-sn-glycerol-3-phosphate acyltransferase: UZ73_06530, UZ73_13705.
2,5-Dioxopentanoate <=> 2-Oxoglutarate. 2,5-Dioxopentanoate + NADP+ + H2O <=> 2-Oxoglutarate + NADPH + H+ (R00264, EC 1.2.1.3). Catalysed by aldehyde dehydrogenase (NAD+): UZ73_06945.
(S)-1-Pyrroline-5-carboxylate <=> L-Proline. L-Proline + NAD+ <=> (S)-1-Pyrroline-5-carboxylate + NADH + H+ (R01248, EC 1.5.1.2). Catalysed by pyrroline-5-carboxylate reductase: UZ73_18670.
Succinate semialdehyde <=> Succinate. Succinate semialdehyde + NAD+ + H2O <=> Succinate + NADH + H+ (R00713, EC 1.2.1.16). Catalysed by succinate-semialdehyde dehydrogenase / glutarate-semialdehyde dehydrogenase: gabD, UZ73_11125.
Succinate semialdehyde <=> Succinate. Succinate semialdehyde + NADP+ + H2O <=> Succinate + NADPH + H+ (R00714, EC 1.2.1.16, 1.2.1.79). Catalysed by succinate-semialdehyde dehydrogenase / glutarate-semialdehyde dehydrogenase: gabD, UZ73_11125.
Prephenate <=> L-Arogenate. Oxaloacetate + L-Arogenate <=> L-Aspartate + Prephenate (R01731, EC 2.6.1.57). Catalysed by aromatic-amino-acid transaminase: UZ73_11505, UZ73_16950.
4,5-Dihydroxyphthalate <=> 3,4-Dihydroxybenzoate. 4,5-Dihydroxyphthalate <=> 3,4-Dihydroxybenzoate + CO2 (R01635, EC 4.1.1.55). Catalysed by 4,5-dihydroxyphthalate decarboxylase: UZ73_14455.
Siroheme <=> 12,18-Didecarboxysiroheme. Siroheme <=> 12,18-Didecarboxysiroheme + 2 CO2 (R12000, EC 4.1.1.111). Catalysed by siroheme decarboxylase: UZ73_01540, UZ73_01545, UZ73_01550.
L-Arogenate <=> L-Phenylalanine. L-Arogenate <=> L-Phenylalanine + H2O + CO2 (R00691, EC 4.2.1.51). Catalysed by chorismate mutase / prephenate dehydratase: UZ73_02395.
D-Glucose 1-phosphate <=> D-Glucose 6-phosphate (R08639, EC 5.4.2.2). Catalysed by phosphomannomutase / phosphoglucomutase: UZ73_07745.
D-Arginine <=> 5-Guanidino-2-oxopentanoate. D-Arginine + Acceptor + H2O <=> 5-Guanidino-2-oxopentanoate + Ammonia + Reduced acceptor (R11018, EC 1.4.99.6). Catalysed by D-arginine dehydrogenase: UZ73_18305.
Thiosulfate <=> Tetrathionate. 2 Thiosulfate + 2 Ferricytochrome c <=> Tetrathionate + 2 Ferrocytochrome c (R00029, EC 1.8.2.2). Catalysed by thiosulfate dehydrogenase: UZ73_16020, UZ73_18295.
Hexadecanoic acid <=> Palmitoyl-CoA. ATP + Hexadecanoic acid + CoA <=> AMP + Palmitoyl-CoA + Diphosphate (R01280, EC 6.2.1.3). Catalysed by long-chain-fatty-acid---CoA ligase: UZ73_06630, UZ73_09570, UZ73_11085.
Ubiquinone + NADH + H+ => Ubiquinol + NAD+. Ubiquinone + NADH + H+ + 4 H+ <=> Ubiquinol + NAD+ + 4 H+ (R11945, EC 7.1.1.2). Catalysed by NADH-quinone oxidoreductase subunit A: UZ73_03630; NADH-quinone oxidoreductase subunit B: UZ73_03625; NADH-quinone oxidoreductase subunit C: UZ73_03620; NADH-quinone oxidoreductase subunit D: UZ73_03615; NADH-quinone oxidoreductase subunit E: UZ73_03610; NADH-quinone oxidoreductase subunit F: UZ73_03605; NADH-quinone oxidoreductase subunit G: UZ73_03600; NADH-quinone oxidoreductase subunit H: UZ73_03595; NADH-quinone oxidoreductase subunit I: UZ73_03590; NADH-quinone oxidoreductase subunit J: UZ73_03585; NADH-quinone oxidoreductase subunit K: UZ73_03580; NADH-quinone oxidoreductase subunit L: UZ73_03575; NADH-quinone oxidoreductase subunit M: UZ73_03570; NADH-quinone oxidoreductase subunit N: UZ73_03565.
D-Ribose 5-phosphate <=> 5-Phospho-alpha-D-ribose 1-diphosphate. ATP + D-Ribose 5-phosphate <=> AMP + 5-Phospho-alpha-D-ribose 1-diphosphate (R01049, EC 2.7.6.1). Catalysed by ribose-phosphate pyrophosphokinase: UZ73_07680.
Thiosulfate <=> Sulfate. Thiosulfate + 5 H2O + 8 Ferricytochrome c <=> 2 Sulfate + 8 Ferrocytochrome c + 10 H+ (R10151). Catalysed by sulfur-oxidizing protein SoxY: UZ73_15980; sulfur-oxidizing protein SoxZ: UZ73_15975.
Anthranilate <=> Catechol. Anthranilate + Oxygen + NADH + H+ <=> Catechol + Ammonia + CO2 + NAD+ (R00823, EC 1.14.12.1). Catalysed by anthranilate 1,2-dioxygenase large subunit: UZ73_14580; anthranilate 1,2-dioxygenase small subunit: UZ73_14575.
Anthranilate <=> Catechol. Anthranilate + Oxygen + NADPH + H+ <=> Catechol + Ammonia + CO2 + NADP+ (R00825, EC 1.14.12.1). Catalysed by anthranilate 1,2-dioxygenase large subunit: UZ73_14580; anthranilate 1,2-dioxygenase small subunit: UZ73_14575.
Hydrogen sulfide <=> Sulfur. Hydrogen sulfide + 2 Ferricytochrome c <=> Sulfur + 2 Ferrocytochrome c + 2 H+ (R09499, EC 1.8.2.3). Catalysed by sulfide dehydrogenase [flavocytochrome c] flavoprotein chain: UZ73_15965; cytochrome subunit of sulfide dehydrogenase: UZ73_15970.
2-Oxoadipate <=> Glutaryl-CoA. 2-Oxoadipate + CoA + NAD+ <=> Glutaryl-CoA + CO2 + NADH + H+ (R01933, EC 1.2.1.-). Catalysed by dihydrolipoyl dehydrogenase: UZ73_00495, UZ73_00545, UZ73_05370; 2-oxoglutarate dehydrogenase E2 component (dihydrolipoamide succinyltransferase): UZ73_05375.
Malonyl-[acyl-carrier protein] + Hexadecanoyl-[acp] <=> 3-Oxostearoyl-[acp]. Hexadecanoyl-[acp] + Malonyl-[acyl-carrier protein] <=> 3-Oxostearoyl-[acp] + Acyl-carrier protein + CO2 (R07762, EC 2.3.1.179). Catalysed by 3-oxoacyl-[acyl-carrier-protein] synthase II: UZ73_03315.
3-Oxostearoyl-[acp] <=> (3R)-3-Hydroxyoctadecanoyl-[acyl-carrier protein]. 3-Oxostearoyl-[acp] + NADPH + H+ <=> (3R)-3-Hydroxyoctadecanoyl-[acyl-carrier protein] + NADP+ (R07763, EC 1.1.1.100). Catalysed by 3-oxoacyl-[acyl-carrier protein] reductase: UZ73_00575, fabG, UZ73_05015, UZ73_10335, UZ73_11865, UZ73_16160, UZ73_16700.
(3R)-3-Hydroxyoctadecanoyl-[acyl-carrier protein] <=> (2E)-Octadecenoyl-[acp]. (3R)-3-Hydroxyoctadecanoyl-[acyl-carrier protein] <=> (2E)-Octadecenoyl-[acp] + H2O (R07764, EC 2.3.1.-, 4.2.1.-). Catalysed by 3-hydroxyacyl-[acyl-carrier-protein] dehydratase: fabZ.
(2E)-Octadecenoyl-[acp] <=> Octadecanoyl-[acyl-carrier protein]. (2E)-Octadecenoyl-[acp] + NADH + H+ <=> Octadecanoyl-[acyl-carrier protein] + NAD+ (R07765, EC 1.3.1.9). Catalysed by enoyl-[acyl-carrier protein] reductase I: UZ73_14465; enoyl-[acyl-carrier protein] reductase II: UZ73_17320.
Octanoic acid <=> [Lipoyl-carrier protein E2]-N6-octanoyl-L-lysine. ATP + Octanoic acid + Lipoyl-carrier protein E2 <=> [Lipoyl-carrier protein E2]-N6-octanoyl-L-lysine + AMP + Diphosphate (R12429, EC 6.3.1.20). Catalysed by lipoate---protein ligase: UZ73_02300.
Retinol <=> Retinal. Retinol + NAD+ <=> Retinal + NADH + H+ (R02124, EC 1.1.1.1). Catalysed by S-(hydroxymethyl)glutathione dehydrogenase / alcohol dehydrogenase: UZ73_11670.
CoA <=> Acyl-carrier protein. CoA + Apo-[acyl-carrier protein] <=> Adenosine 3',5'-bisphosphate + Acyl-carrier protein (R01625, EC 2.7.8.7, 2.7.8.-). Catalysed by holo-[acyl-carrier protein] synthase: UZ73_02220; 4'-phosphopantetheinyl transferase: UZ73_09170.
Acetoacetyl-CoA <=> Acetoacetate. Succinyl-CoA + Acetoacetate <=> Succinate + Acetoacetyl-CoA (R00410, EC 2.8.3.5). Catalysed by 3-oxoacid CoA-transferase subunit A: UZ73_03180; 3-oxoacid CoA-transferase subunit B: UZ73_03175.
Acetoacetyl-CoA <=> (S)-3-Hydroxybutanoyl-CoA. (S)-3-Hydroxybutanoyl-CoA + NADP+ <=> Acetoacetyl-CoA + NADPH + H+ (R01976, EC 1.1.1.157). Catalysed by 3-hydroxybutyryl-CoA dehydrogenase: UZ73_08810, UZ73_09115.
(S)-3-Hydroxybutanoyl-CoA <=> (R)-3-Hydroxybutanoyl-CoA (R03276, EC 5.1.2.3). Catalysed by 3-hydroxyacyl-CoA dehydrogenase / enoyl-CoA hydratase / 3-hydroxybutyryl-CoA epimerase: UZ73_11105.
(R)-3-Hydroxybutanoyl-CoA <=> Poly-beta-hydroxybutyrate. n (R)-3-Hydroxybutanoyl-CoA <=> Poly-beta-hydroxybutyrate + n CoA (R04254, EC 2.3.1.304). Catalysed by poly[(R)-3-hydroxyalkanoate] polymerase subunit PhaC: UZ73_04390, UZ73_05275.
Poly-beta-hydroxybutyrate <=> (R)-3-((R)-3-Hydroxybutanoyloxy)butanoate. Poly-beta-hydroxybutyrate + H2O <=> Poly[(R)-3-hydroxybutanoate]x + (R)-3-((R)-3-Hydroxybutanoyloxy)butanoate (R05118, EC 3.1.1.75). Catalysed by poly(3-hydroxybutyrate) depolymerase: UZ73_03430.
3-Oxopropanoate <=> beta-Alanine. L-Alanine + 3-Oxopropanoate <=> Pyruvate + beta-Alanine (R00907, EC 2.6.1.18). Catalysed by beta-alanine--pyruvate transaminase: UZ73_04535.
Propanoyl-CoA <=> Propanoyl phosphate. Propanoyl-CoA + Orthophosphate <=> Propanoyl phosphate + CoA (R00921, EC 2.3.1.8). Catalysed by phosphate acetyltransferase: UZ73_00945, UZ73_14955.
Propanoyl-CoA <=> 2-Methylacetoacetyl-CoA. Propanoyl-CoA + Acetyl-CoA <=> CoA + 2-Methylacetoacetyl-CoA (R00927, EC 2.3.1.16). Catalysed by acetyl-CoA acyltransferase: UZ73_12200.
Fumarate <=> L-Aspartate. L-Aspartate <=> Fumarate + Ammonia (R00490, EC 4.3.1.1). Catalysed by aspartate ammonia-lyase: aspA (UZ73_04670).
L-Glutamate <=> L-Glutamine. L-Glutamine + H2O <=> L-Glutamate + Ammonia (R00256, EC 6.3.5.5). Catalysed by carbamoyl-phosphate synthase large subunit: carB; carbamoyl-phosphate synthase small subunit: UZ73_06230.
L-Glutamate <=> D-Glutamate (R00260, EC 5.1.1.3). Catalysed by glutamate racemase: UZ73_04540.
2-Oxoglutarate <=> L-Glutamate. 2 L-Glutamate + NADP+ <=> L-Glutamine + 2-Oxoglutarate + NADPH + H+ (R00114, EC 1.4.1.13). Catalysed by glutamate synthase (NADPH) large chain: UZ73_08830; glutamate synthase (NADPH) small chain: gltD.
L-Glutamate <=> (S)-1-Pyrroline-5-carboxylate. (S)-1-Pyrroline-5-carboxylate + NAD+ + 2 H2O <=> L-Glutamate + NADH + H+ (R00707, EC 1.2.1.88). Catalysed by RHH-type transcriptional regulator, proline utilization regulon repressor / proline dehydrogenase / delta 1-pyrroline-5-carboxylate dehydrogenase: putA.
2-Oxoglutarate <=> L-Glutamate. L-Glutamate + NAD+ + H2O <=> 2-Oxoglutarate + Ammonia + NADH + H+ (R00243, EC 1.4.1.3). Catalysed by glutamate dehydrogenase (NAD(P)+): UZ73_09590.
Glyoxylate <=> 2-Hydroxy-3-oxopropanoate. 2 Glyoxylate <=> 2-Hydroxy-3-oxopropanoate + CO2 (R00013, EC 4.1.1.47). Catalysed by tartronate-semialdehyde synthase: UZ73_07825.
Glyoxylate <=> Glycolate. Glycolate + NADP+ <=> Glyoxylate + NADPH + H+ (R00465, EC 1.1.1.79). Catalysed by glyoxylate/hydroxypyruvate reductase: UZ73_02915.
(4R)-4-Hydroxy-2-oxoglutarate <=> L-erythro-4-Hydroxyglutamate. L-erythro-4-Hydroxyglutamate + 2-Oxoglutarate <=> (4R)-4-Hydroxy-2-oxoglutarate + L-Glutamate (R05052, EC 2.6.1.1). Catalysed by aspartate aminotransferase: UZ73_10465.
L-erythro-4-Hydroxyglutamate <=> L-1-Pyrroline-3-hydroxy-5-carboxylate. L-1-Pyrroline-3-hydroxy-5-carboxylate + NAD+ + 2 H2O <=> L-erythro-4-Hydroxyglutamate + NADH + H+ (R04444, EC 1.2.1.88). Catalysed by RHH-type transcriptional regulator, proline utilization regulon repressor / proline dehydrogenase / delta 1-pyrroline-5-carboxylate dehydrogenase: putA.
L-erythro-4-Hydroxyglutamate <=> L-1-Pyrroline-3-hydroxy-5-carboxylate. L-1-Pyrroline-3-hydroxy-5-carboxylate + NADP+ + 2 H2O <=> L-erythro-4-Hydroxyglutamate + NADPH + H+ (R04445, EC 1.2.1.88). Catalysed by RHH-type transcriptional regulator, proline utilization regulon repressor / proline dehydrogenase / delta 1-pyrroline-5-carboxylate dehydrogenase: putA.
L-erythro-4-Hydroxyglutamate <=> L-4-Hydroxyglutamate semialdehyde. L-erythro-4-Hydroxyglutamate + NADH + H+ <=> L-4-Hydroxyglutamate semialdehyde + NAD+ + H2O (R05051, EC 1.2.1.88). Catalysed by RHH-type transcriptional regulator, proline utilization regulon repressor / proline dehydrogenase / delta 1-pyrroline-5-carboxylate dehydrogenase: putA.
(4R)-4-Hydroxy-2-oxoglutarate <=> L-erythro-4-Hydroxyglutamate. D-Aspartate + (4R)-4-Hydroxy-2-oxoglutarate <=> Oxaloacetate + L-erythro-4-Hydroxyglutamate (R05053, EC 2.6.1.21). Catalysed by D-alanine transaminase: UZ73_09410.
Glyoxylate <=> Glycolate. Glycolate + Acceptor <=> Glyoxylate + Reduced acceptor (R00476, EC 1.1.99.14). Catalysed by glycolate dehydrogenase FAD-linked subunit: UZ73_15235; glycolate dehydrogenase FAD-binding subunit: glcE; glycolate dehydrogenase iron-sulfur subunit: glcF.
Pyridoxine <=> Pyridoxine phosphate. ATP + Pyridoxine <=> ADP + Pyridoxine phosphate (R01909, EC 2.7.1.35). Catalysed by pyridoxine kinase: pdxK (UZ73_04450).
Hydroxypyruvate <=> 2-Hydroxy-3-oxopropanoate (R01394, EC 5.3.1.22). Catalysed by hydroxypyruvate isomerase: UZ73_07830.
Ammonia <=> Hydroxylamine. Ammonia + NAD+ + H2O <=> Hydroxylamine + NADH + H+ (R00143, EC 1.7.99.1). Catalysed by nitrite reductase (NO-forming) / hydroxylamine reductase: UZ73_01575.
Carbamoyl phosphate + Oxamate <=> Oxalureate. Carbamoyl phosphate + Oxamate <=> Orthophosphate + Oxalureate (R02937, EC 2.1.3.5). Catalysed by oxamate carbamoyltransferase: UZ73_15815.
alpha-Aminopropiononitrile <=> Alanine. alpha-Aminopropiononitrile + 2 H2O <=> Alanine + Ammonia (R03542, EC 3.5.5.1). Catalysed by nitrilase: UZ73_10375, UZ73_12600.
gamma-Amino-gamma-cyanobutanoate <=> Glutamate. gamma-Amino-gamma-cyanobutanoate + 2 H2O <=> Glutamate + Ammonia (R01887, EC 3.5.5.1). Catalysed by nitrilase: UZ73_10375, UZ73_12600.
Pyruvate <=> (S)-Lactate. (S)-Lactate + 2 Ferricytochrome c <=> Pyruvate + 2 Ferrocytochrome c + 2 H+ (R00196, EC 1.1.2.3). Catalysed by L-lactate dehydrogenase (cytochrome): lldD (UZ73_05650), lldD (UZ73_08330).
Acetate <=> Acetyl adenylate. ATP + Acetate <=> Diphosphate + Acetyl adenylate (R00316, EC 6.2.1.1). Catalysed by acetyl-CoA synthetase: UZ73_03200, UZ73_06130.
Acetyl adenylate <=> Acetyl-CoA. Acetyl adenylate + CoA <=> AMP + Acetyl-CoA (R00236, EC 6.2.1.1). Catalysed by acetyl-CoA synthetase: UZ73_03200, UZ73_06130.
Acetaldehyde <=> Acetate. Acetaldehyde + NAD+ + H2O <=> Acetate + NADH + H+ (R00710, EC 1.2.1.3). Catalysed by aldehyde dehydrogenase (NAD+): UZ73_06945.
Acetaldehyde <=> Acetate. Acetaldehyde + NADP+ + H2O <=> Acetate + NADPH + H+ (R00711, EC 1.2.1.-). Catalysed by aldehyde dehydrogenase: UZ73_05565.
Acetaldehyde <=> Phosphonoacetaldehyde. Phosphonoacetaldehyde + H2O <=> Acetaldehyde + Orthophosphate (R00747, EC 3.11.1.1). Catalysed by phosphonoacetaldehyde hydrolase: UZ73_01710, UZ73_14070.
Pyruvate <=> (R)-Lactate. (R)-Lactate + 2 Ferricytochrome c <=> Pyruvate + 2 Ferrocytochrome c + 2 H+ (R00197, EC 1.1.2.4). Catalysed by D-lactate dehydrogenase (cytochrome): UZ73_02745.
Acetyl phosphate <=> Acetate. Acetyl phosphate + H2O <=> Acetate + Orthophosphate (R00317, EC 3.6.1.7). Catalysed by acylphosphatase: UZ73_09640.
Pyruvate <=> Acetyl-CoA. Pyruvate + CoA + NAD+ <=> Acetyl-CoA + CO2 + NADH + H+ (R00209, EC 1.2.1.104). Catalysed by pyruvate dehydrogenase E1 component: aceE (UZ73_00505), aceE (UZ73_05155); dihydrolipoyl dehydrogenase: UZ73_00495, UZ73_00545, UZ73_05370; pyruvate dehydrogenase E2 component (dihydrolipoyllysine-residue acetyltransferase): UZ73_00500.
Pyruvate <=> (R)-Lactate. (R)-Lactate + NAD+ <=> Pyruvate + NADH + H+ (R00704, EC 1.1.1.28). Catalysed by D-lactate dehydrogenase (quinone): UZ73_08335.
Pyruvate <=> L-Cysteine. L-Cysteine + H2O <=> Hydrogen sulfide + Pyruvate + Ammonia (R00782, EC 4.4.1.13). Catalysed by cysteine-S-conjugate beta-lyase: UZ73_09955, UZ73_16460.
L-Cystine <=> Thiocysteine. L-Cystine + H2O <=> Pyruvate + Ammonia + Thiocysteine (R02408, EC 4.4.1.13). Catalysed by cysteine-S-conjugate beta-lyase: UZ73_09955, UZ73_16460.
L-Cysteate <=> 3-Sulfopyruvate. L-Cysteate + 2-Oxoglutarate <=> 3-Sulfopyruvate + L-Glutamate (R02433, EC 2.6.1.1). Catalysed by aspartate aminotransferase: UZ73_10465.
Pyruvate <=> D-Alanine. D-Alanine + 2-Oxoglutarate <=> Pyruvate + D-Glutamate (R01148, EC 2.6.1.21). Catalysed by D-alanine transaminase: UZ73_09410.
D-Alanine <=> D-Alanyl-D-alanine. ATP + 2 D-Alanine <=> ADP + Orthophosphate + D-Alanyl-D-alanine (R01150, EC 6.3.2.4). Catalysed by D-alanine-D-alanine ligase: UZ73_06690, UZ73_18190.
Pyruvate <=> D-Alanine. D-Amino acid + Pyruvate <=> 2-Oxo acid + D-Alanine (R01344, EC 2.6.1.21). Catalysed by D-alanine transaminase: UZ73_09410.
Pyruvate <=> Mercaptopyruvate. Mercaptopyruvate + Thioredoxin <=> Hydrogen sulfide + Pyruvate + Thioredoxin disulfide (R03105, EC 2.8.1.2). Catalysed by thiosulfate/3-mercaptopyruvate sulfurtransferase: UZ73_05130, UZ73_15190.
3-Sulfinylpyruvate <=> 3-Sulfino-L-alanine. 3-Sulfino-L-alanine + 2-Oxoglutarate <=> 3-Sulfinylpyruvate + L-Glutamate (R02619, EC 2.6.1.1). Catalysed by aspartate aminotransferase: UZ73_10465.
L-Cysteine + [Enzyme]-cysteine <=> [Enzyme]-S-sulfanylcysteine. [Enzyme]-cysteine + L-Cysteine <=> [Enzyme]-S-sulfanylcysteine + L-Alanine (R07460, EC 2.8.1.7). Catalysed by cysteine desulfurase: UZ73_16970.
Sulfoacetaldehyde <=> Acetyl phosphate. Sulfoacetaldehyde + Orthophosphate <=> Acetyl phosphate + Sulfite (R05651, EC 2.3.3.15). Catalysed by sulfoacetaldehyde acetyltransferase: UZ73_00925.
Taurine <=> Sulfoacetaldehyde. Taurine + H2O + 2 Ferricytochrome c <=> Sulfoacetaldehyde + Ammonia + 2 Ferrocytochrome c + 2 H+ (R01685, EC 1.4.2.-). Catalysed by taurine dehydrogenase large subunit: UZ73_00910.
Pyruvate <=> (R)-Lactate. (R)-Lactate + Quinone <=> Pyruvate + Hydroquinone (R11591, EC 1.1.5.12). Catalysed by D-lactate dehydrogenase (quinone): UZ73_08335.
Mercaptopyruvate <=> L-Cysteine. L-Cysteine + 2-Oxoglutarate <=> Mercaptopyruvate + Glutamate (R00896, EC 2.6.1.1). Catalysed by aspartate aminotransferase: UZ73_10465.
Phosphoenolpyruvate <=> Pyruvate. Nucleoside triphosphate + Pyruvate <=> NDP + Phosphoenolpyruvate (R02320, EC 2.7.1.40). Catalysed by pyruvate kinase: UZ73_07850.
Oxaloacetate <=> L-Aspartate. L-Aspartate + H2O + Oxygen <=> Oxaloacetate + Ammonia + Hydrogen peroxide (R00357, EC 1.4.3.16). Catalysed by L-aspartate oxidase: UZ73_17700.
Glyoxylate <=> Glycolate. Glycolate + NAD+ <=> Glyoxylate + NADH + H+ (R00717, EC 1.1.1.29). Catalysed by glycerate dehydrogenase: UZ73_18710.
2-Oxoglutarate <=> Succinyl-CoA. 2-Oxoglutarate + CoA + NAD+ <=> Succinyl-CoA + CO2 + NADH + H+ (R08549, EC 1.2.1.105). Catalysed by 2-oxoglutarate dehydrogenase E1 component: sucA; dihydrolipoyl dehydrogenase: UZ73_00495, UZ73_00545, UZ73_05370; 2-oxoglutarate dehydrogenase E2 component (dihydrolipoamide succinyltransferase): UZ73_05375.
5'-Methylthioadenosine <=> 5'-S-Methyl-5'-thioinosine. 5'-Methylthioadenosine + H2O <=> 5'-S-Methyl-5'-thioinosine + Ammonia (R09660, EC 3.5.4.31). Catalysed by 5-methylthioadenosine/S-adenosylhomocysteine deaminase: UZ73_08960, UZ73_13855, UZ73_17910.
Succinate semialdehyde <=> 2,4-Dihydroxyhept-2-enedioate. Succinate semialdehyde + Pyruvate <=> 2,4-Dihydroxyhept-2-enedioate (R01647, EC 4.1.2.52). Catalysed by 4-hydroxy-2-oxoheptanedioate aldolase: UZ73_12940, UZ73_17125.
2-Hydroxy-2,4-pentadienoate <=> 2-Hydroxy-6-oxonona-2,4-diene-1,9-dioate. 2-Hydroxy-2,4-pentadienoate + Succinate <=> 2-Hydroxy-6-oxonona-2,4-diene-1,9-dioate + H2O (R02603, EC 3.7.1.14). Catalysed by 2-hydroxy-6-oxonona-2,4-dienedioate hydrolase: UZ73_04240.
2-Hydroxy-6-oxoocta-2,4,7-trienoate <=> 3-Vinylcatechol. 3-Vinylcatechol + Oxygen <=> 2-Hydroxy-6-oxoocta-2,4,7-trienoate (R05404, EC 1.13.11.2). Catalysed by catechol 2,3-dioxygenase: UZ73_18530.
2-Methylpropanoyl-CoA <=> 2-Methylprop-2-enoyl-CoA. 2-Methylpropanoyl-CoA + Acceptor <=> 2-Methylprop-2-enoyl-CoA + Reduced acceptor (R02661, EC 1.3.8.7). Catalysed by acyl-CoA dehydrogenase: UZ73_17455.
2-Methylprop-2-enoyl-CoA <=> (S)-3-Hydroxyisobutyryl-CoA. 2-Methylprop-2-enoyl-CoA + H2O <=> (S)-3-Hydroxyisobutyryl-CoA (R04224, EC 4.2.1.17). Catalysed by enoyl-CoA hydratase: UZ73_12825; 3-hydroxyacyl-CoA dehydrogenase / enoyl-CoA hydratase / 3-hydroxybutyryl-CoA epimerase: UZ73_11105.
(S)-3-Hydroxyisobutyrate <=> (S)-Methylmalonate semialdehyde. (S)-3-Hydroxyisobutyrate + NAD+ <=> (S)-Methylmalonate semialdehyde + NADH + H+ (R05066, EC 1.1.1.31). Catalysed by 3-hydroxyisobutyrate dehydrogenase: UZ73_00315.
(S)-Methylmalonate semialdehyde <=> Propanoyl-CoA. (S)-Methylmalonate semialdehyde + CoA + NAD+ <=> Propanoyl-CoA + CO2 + NADH + H+ (R00935, EC 1.2.1.27). Catalysed by malonate-semialdehyde dehydrogenase (acetylating) / methylmalonate-semialdehyde dehydrogenase: UZ73_01345, UZ73_03225, UZ73_17300.
(S)-Methylmalonate semialdehyde <=> Methylmalonate. (S)-Methylmalonate semialdehyde + NAD+ + H2O <=> Methylmalonate + NADH + H+ (R03869, EC 1.2.1.3). Catalysed by aldehyde dehydrogenase (NAD+): UZ73_06945.
(S)-Methylmalonate semialdehyde <=> L-3-Aminoisobutanoate. L-Alanine + (S)-Methylmalonate semialdehyde <=> Pyruvate + L-3-Aminoisobutanoate (R04187, EC 2.6.1.18). Catalysed by beta-alanine--pyruvate transaminase: UZ73_04535.
D-Phenylalanine <=> Phenylpyruvate. D-Phenylalanine + H2O + Quinone <=> Phenylpyruvate + Ammonia + Hydroquinone (R01374, EC 1.4.5.1). Catalysed by D-amino-acid dehydrogenase: UZ73_02035, UZ73_09670, UZ73_13630.
Phenylpyruvate <=> 2-Hydroxyphenylacetate. Phenylpyruvate + Oxygen <=> 2-Hydroxyphenylacetate + CO2 (R01372, EC 1.13.11.27). Catalysed by 4-hydroxyphenylpyruvate dioxygenase: UZ73_04660.
D-Phenylalanine <=> Phenylpyruvate. D-Phenylalanine + 2-Oxoglutarate <=> Phenylpyruvate + D-Glutamate (R01582, EC 2.6.1.21). Catalysed by D-alanine transaminase: UZ73_09410.
2-Phenylacetamide <=> Phenylacetic acid. 2-Phenylacetamide + H2O <=> Phenylacetic acid + Ammonia (R02540, EC 3.5.1.4). Catalysed by amidase: UZ73_00365, UZ73_09790.
Phenylacetic acid <=> Phenylacetaldehyde. Phenylacetaldehyde + NAD+ + H2O <=> Phenylacetic acid + NADH + H+ (R02536, EC 1.2.1.39). Catalysed by phenylacetaldehyde dehydrogenase: UZ73_08900.
2,5-Dihydroxybenzoate <=> Maleylpyruvate. 2,5-Dihydroxybenzoate + Oxygen <=> Maleylpyruvate (R02656, EC 1.13.11.4). Catalysed by gentisate 1,2-dioxygenase: UZ73_10385.
3-Fumarylpyruvate <=> Fumarate + Pyruvate. 3-Fumarylpyruvate + H2O <=> Fumarate + Pyruvate (R01085, EC 3.7.1.20). Catalysed by fumarylpyruvate hydrolase: UZ73_01230.
Phenethylamine <=> Phenylacetaldehyde. Phenethylamine + H2O + Acceptor <=> Phenylacetaldehyde + Ammonia + Reduced acceptor (R02612, EC 1.4.9.2). Catalysed by aralkylamine dehydrogenase light chain: UZ73_08875; aralkylamine dehydrogenase heavy chain: UZ73_08890.
(S)-4-Hydroxymandelate <=> 4-Hydroxyphenylglyoxylate. (S)-4-Hydroxymandelate + Oxygen <=> 4-Hydroxyphenylglyoxylate + Hydrogen peroxide (R06633, EC 1.1.3.46). Catalysed by 4-hydroxymandelate oxidase: UZ73_08085.
4-Hydroxyphenylacetaldehyde <=> 4-Hydroxyphenylacetate. 4-Hydroxyphenylacetaldehyde + NAD+ + H2O <=> 4-Hydroxyphenylacetate + NADH + H+ (R02695, EC 1.2.1.39). Catalysed by phenylacetaldehyde dehydrogenase: UZ73_08900.
4-Hydroxy-3-methoxy-benzaldehyde <=> Vanillate. 4-Hydroxy-3-methoxy-benzaldehyde + NAD+ + H2O <=> Vanillate + NADH + H+ (R05699, EC 1.2.1.67). Catalysed by vanillin dehydrogenase: UZ73_13075.
Itaconate <=> Itaconyl-CoA. ATP + Itaconate + CoA <=> ADP + Orthophosphate + Itaconyl-CoA (R02404, EC 6.2.1.5). Catalysed by succinyl-CoA synthetase alpha subunit: UZ73_01265; succinyl-CoA synthetase beta subunit: sucC.
GTP <=> Guanosine 3'-diphosphate 5'-triphosphate. ATP + GTP <=> AMP + Guanosine 3'-diphosphate 5'-triphosphate (R00429, EC 2.7.6.5). Catalysed by GTP pyrophosphokinase: UZ73_03410; GTP diphosphokinase / guanosine-3',5'-bis(diphosphate) 3'-diphosphatase: UZ73_00720.
Guanosine 3'-diphosphate 5'-triphosphate <=> Guanosine 3',5'-bis(diphosphate). Guanosine 3'-diphosphate 5'-triphosphate + H2O <=> Guanosine 3',5'-bis(diphosphate) + Orthophosphate (R03409, EC 3.6.1.11, 3.6.1.40). Catalysed by exopolyphosphatase / guanosine-5'-triphosphate,3'-diphosphate pyrophosphatase: UZ73_06160.
Guanosine 3',5'-bis(diphosphate) <=> GDP. Guanosine 3',5'-bis(diphosphate) + H2O <=> GDP + Diphosphate (R00336, EC 3.1.7.2). Catalysed by GTP diphosphokinase / guanosine-3',5'-bis(diphosphate) 3'-diphosphatase: UZ73_00720.
GDP <=> GTP. GTP + Pyruvate <=> GDP + Phosphoenolpyruvate (R00430, EC 2.7.1.40). Catalysed by pyruvate kinase: UZ73_07850.
Xanthosine 5'-phosphate <=> Xanthosine. Xanthosine 5'-phosphate + H2O <=> Xanthosine + Orthophosphate (R02719, EC 3.1.3.5). Catalysed by 5'-nucleotidase: UZ73_10435; 5'/3'-nucleotidase: UZ73_00825.
dGTP <=> dGMP. dGTP + H2O <=> dGMP + Diphosphate (R01855, EC 3.6.1.-). Catalysed by XTP/dITP diphosphohydrolase: UZ73_18570.
dGTP <=> Deoxyguanosine. dGTP + H2O <=> Deoxyguanosine + Triphosphate (R01856, EC 3.1.5.1). Catalysed by dGTPase: UZ73_11335.
Deoxyguanosine <=> dGMP. dGMP + H2O <=> Deoxyguanosine + Orthophosphate (R01968, EC 3.1.3.5). Catalysed by 5'-nucleotidase: UZ73_10435; 5'/3'-nucleotidase: UZ73_00825.
GTP <=> dGTP. GTP + Formate <=> dGTP + CO2 + H2O (R11633, EC 1.1.98.6). Catalysed by ribonucleoside-triphosphate reductase (formate): UZ73_09290.
Dihydrofolate <=> Folate. Dihydrofolate + NAD+ <=> Folate + NADH + H+ (R02235, EC 1.5.1.3). Catalysed by dihydrofolate reductase: UZ73_07895.
Folate <=> Tetrahydrofolate. Tetrahydrofolate + 2 NAD+ <=> Folate + 2 NADH + 2 H+ (R00937, EC 1.5.1.3). Catalysed by dihydrofolate reductase: UZ73_07895.
Tetrahydrofolate <=> 10-Formyltetrahydrofolate. 10-Formyltetrahydrofolate + H2O <=> Formate + Tetrahydrofolate (R00944, EC 3.5.1.10). Catalysed by formyltetrahydrofolate deformylase: UZ73_06880.
Folinic acid <=> 5,10-Methenyltetrahydrofolate. ATP + Folinic acid + H+ <=> ADP + Orthophosphate + 5,10-Methenyltetrahydrofolate (R02301, EC 6.3.3.2). Catalysed by 5-formyltetrahydrofolate cyclo-ligase: UZ73_08565.
Tetrahydrofolate <=> 10-Formyltetrahydrofolate. L-Methionyl-tRNA + 10-Formyltetrahydrofolate <=> Tetrahydrofolate + N-Formylmethionyl-tRNA (R03940, EC 2.1.2.9). Catalysed by methionyl-tRNA formyltransferase: UZ73_09495.
Tetrahydrofolate <=> 5,10-Methenyltetrahydrofolate. 5'-Phosphoribosylglycinamide + 5,10-Methenyltetrahydrofolate + H2O <=> 5'-Phosphoribosyl-N-formylglycinamide + Tetrahydrofolate (R04326, EC 2.1.2.2). Catalysed by phosphoribosylglycinamide formyltransferase 1: UZ73_16740.
Folate <=> Tetrahydrofolate. Tetrahydrofolate + 2 NADP+ <=> Folate + 2 NADPH + 2 H+ (R00940, EC 1.5.1.3). Catalysed by dihydrofolate reductase: UZ73_07895.
Dihydrofolate <=> Folate. Dihydrofolate + NADP+ <=> Folate + NADPH + H+ (R02236, EC 1.5.1.3). Catalysed by dihydrofolate reductase: UZ73_07895.
L-Methionine <=> Methanethiol. O-Acetyl-L-homoserine + Methanethiol <=> L-Methionine + Acetate (R00651, EC 2.5.1.49). Catalysed by O-acetylhomoserine (thiol)-lyase: UZ73_01585, UZ73_14800.
Thiosulfate <=> Sulfite. Thiosulfate + Cyanide ion <=> Sulfite + Thiocyanate (R01931, EC 2.8.1.1). Catalysed by thiosulfate/3-mercaptopyruvate sulfurtransferase: UZ73_05130, UZ73_15190.
Sulfate <=> Adenylyl sulfate. ADP + Sulfate <=> Orthophosphate + Adenylyl sulfate (R00530, EC 2.7.7.5). Catalysed by sulfate adenylyltransferase (ADP) / ATP adenylyltransferase: UZ73_08730.
Adenylyl sulfate <=> P1,P4-Bis(5'-adenosyl)tetraphosphate. Adenylyl sulfate + ATP <=> Sulfate + P1,P4-Bis(5'-adenosyl)tetraphosphate (R01618, EC 2.7.7.53). Catalysed by sulfate adenylyltransferase (ADP) / ATP adenylyltransferase: UZ73_08730.
P1,P4-Bis(5'-adenosyl)tetraphosphate <=> ADP. P1,P4-Bis(5'-adenosyl)tetraphosphate + H2O <=> 2 ADP (R00125, EC 3.6.1.41). Catalysed by bis(5'-nucleosyl)-tetraphosphatase (symmetrical): UZ73_13710.
AMP <=> Adenine. AMP + H2O <=> Adenine + D-Ribose 5-phosphate (R00182, EC 3.2.2.4). Catalysed by AMP nucleosidase: UZ73_10065.
AMP <=> Adenosine. ATP + Adenosine <=> ADP + AMP (R00185, EC 2.7.1.20). Catalysed by adenosine kinase: UZ73_13780.
Adenosine <=> Adenine. Adenosine + Orthophosphate <=> Adenine + alpha-D-Ribose 1-phosphate (R01561, EC 2.4.2.1). Catalysed by purine-nucleoside/S-methyl-5'-thioadenosine phosphorylase / adenosine deaminase: UZ73_05280.
AMP <=> Adenine. AMP + Diphosphate <=> Adenine + 5-Phospho-alpha-D-ribose 1-diphosphate (R00190, EC 2.4.2.7). Catalysed by adenine phosphoribosyltransferase: UZ73_13195.
P1,P4-Bis(5'-adenosyl)tetraphosphate <=> ADP. ADP + ATP <=> Orthophosphate + P1,P4-Bis(5'-adenosyl)tetraphosphate (R00126, EC 2.7.7.53). Catalysed by sulfate adenylyltransferase (ADP) / ATP adenylyltransferase: UZ73_08730.
3',5'-Cyclic AMP <=> AMP. 3',5'-Cyclic AMP + H2O <=> AMP (R00191, EC 3.1.4.53). Catalysed by 3',5'-cyclic-AMP phosphodiesterase: UZ73_08225, UZ73_16490.
dATP <=> dADP. dATP + Pyruvate <=> dADP + Phosphoenolpyruvate (R01138, EC 2.7.1.40). Catalysed by pyruvate kinase: UZ73_07850.
dADP <=> dAMP. ATP + dAMP <=> ADP + dADP (R01547, EC 2.7.4.3). Catalysed by adenylate kinase: UZ73_16575.
dAMP <=> Deoxyadenosine. dAMP + H2O <=> Deoxyadenosine + Orthophosphate (R02088, EC 3.1.3.5). Catalysed by 5'-nucleotidase: UZ73_10435; 5'/3'-nucleotidase: UZ73_00825.
ATP <=> dATP. ATP + Formate <=> dATP + CO2 + H2O (R11634, EC 1.1.98.6). Catalysed by ribonucleoside-triphosphate reductase (formate): UZ73_09290.
Sulfite <=> Sulfate. Sulfite + Oxygen + H2O <=> Sulfate + Hydrogen peroxide (R00533, EC 1.8.3.1). Catalysed by sulfite oxidase: UZ73_16760.
Methanesulfonic acid <=> Sulfite. Methanesulfonic acid + Reduced FMN + Oxygen <=> FMN + Sulfite + H2O + Formaldehyde (R10206, EC 1.14.14.34, 1.14.14.5). Catalysed by FMN reductase: UZ73_10115; alkanesulfonate monooxygenase: UZ73_10120.
Cob(I)yrinate a,c diamide <=> Adenosyl cobyrinate a,c diamide. Cob(I)yrinate a,c diamide + ATP <=> Adenosyl cobyrinate a,c diamide + Triphosphate (R05220, EC 2.5.1.17). Catalysed by cob(I)alamin adenosyltransferase: UZ73_08665.
1-(5'-Phosphoribosyl)-5-amino-4-imidazolecarboxamide <=> 5-Amino-4-imidazolecarboxyamide. 1-(5'-Phosphoribosyl)-5-amino-4-imidazolecarboxamide + Diphosphate <=> 5-Amino-4-imidazolecarboxyamide + 5-Phospho-alpha-D-ribose 1-diphosphate (R04378, EC 2.4.2.7). Catalysed by adenine phosphoribosyltransferase: UZ73_13195.

The pathway described above: Metabolic pathways - Alcaligenes faecalis ZD02
KEGG pathway afa01100
